Path2Models BMID000000140585: Glycine, serine and threonine metabolism
Organism: Francisella tularensis subsp. tularensis (strain WY96-3418)
19 reactions and 19 genes.
The model assigns no subsystems; reactions are grouped by the KEGG pathway of their KEGG reaction, so a group may be only a fragment of its pathway. Arrows are two-way because the pipeline did not curate directions.

- 3-phospho-D-glycerate <-> 2-phospho-D-glycerate in the intracellular. 2-Phospho-D-glycerate 2,3-phosphomutase (EC 5.4.2.1, 5.4.2.4), encoded by FTW_1495.
- ATP + L-aspartate(1-) <-> 4-phosphonato-L-aspartic acid(2-) + ADP in the intracellular. ATP:L-aspartate 4-phosphotransferase (EC 2.7.2.4), encoded by FTW_1648.
- H(+) + 4-phosphonato-L-aspartic acid(2-) + NADPH <-> L-aspartate 4-semialdehyde + NADP(+) + phosphate in the intracellular. L-Aspartate-4-semialdehyde:NADP+ oxidoreductase (phosphorylating) (EC 1.2.1.11), encoded by FTW_1649.
- H(+) + NADH(2-) + L-aspartate 4-semialdehyde <-> L-homoserine zwitterion + NAD(+) in the intracellular. L-Homoserine:NAD+ oxidoreductase (EC 1.1.1.3), encoded by FTW_1648.
- H(+) + O-phosphonato-L-homoserine(2-) + ADP <-> ATP + L-homoserine zwitterion in the intracellular. ATP:L-homoserine O-phosphotransferase (EC 2.7.1.39), encoded by FTW_1647.
- H(+) + L-aspartate 4-semialdehyde + NADPH <-> L-homoserine zwitterion + NADP(+) in the intracellular. L-homoserine:NADP+ oxidoreductase (EC 1.1.1.3), encoded by FTW_1648.
- 2 H(+) + NADH(2-) + L-2-amino-3-oxobutanoate <-> L-threonine zwitterion + NAD(+) in the intracellular. L-threonine:NAD+ oxidoreductase (EC 1.1.1.103), encoded by FTW_1528.
- H(+) + NADH(2-) + lipoylprotein <-> dihydrolipoylprotein + NAD(+) in the intracellular. dihydrolipoylprotein:NAD+ oxidoreductase (EC 1.8.1.4), encoded by FTW_0810.
- NH4(+) + dihydrolipoylprotein + (6R)-5,10-methylenetetrahydrofolate <-> (6S)-5,6,7,8-tetrahydrofolate + S(8)-aminomethyldihydrolipoylprotein in the intracellular. S-aminomethyldihydrolipoylprotein:(6S)-tetrahydrofolate aminomethyltransferase (ammonia-forming) (EC 2.1.2.10), encoded by FTW_1666 or FTW_0703.
- CO(2) + S(8)-aminomethyldihydrolipoylprotein <-> glycine + lipoylprotein in the intracellular. glycine:lipoylprotein oxidoreductase (decarboxylating and acceptor-aminomethylating) (EC 1.4.4.2), encoded by FTW_1663 or FTW_1664.
- (6R)-5,10-methylenetetrahydrofolate + H2O + glycine <-> L-serine + (6S)-5,6,7,8-tetrahydrofolate in the intracellular. 5,10-Methylenetetrahydrofolate:glycine hydroxymethyltransferase (EC 2.1.2.1), encoded by FTW_0703 or FTW_1666.
- H2O + O-phospho-L-serine <-> L-serine + phosphate in the intracellular. O-phospho-L-serine phosphohydrolase (EC 3.1.3.2, 3.1.3.26, 3.1.3.3, 3.1.3.8), encoded by FTW_1444.
- NH4(+) + pyruvate <-> L-serine in the intracellular. L-serine ammonia-lyase (EC 4.2.1.13, 4.3.1.15, 4.3.1.17, 4.3.1.19), encoded by FTW_1434.
- H(+) + CMP + 3-sn-phosphatidyl-L-serine <-> a CDP-diacylglycerol + L-serine in the intracellular. CDP-diacylglycerol:L-serine 3-phosphatidyltransferase (EC 2.7.8.8), encoded by FTW_1351.
- H2O + D-glyceraldehyde 3-phosphate + L-tryptophan zwitterion <-> L-serine + (1S,2R)-1-C-(indol-3-yl)glycerol 3-phosphate(2-) in the intracellular. L-serine hydro-lyase [adding 1-C-(indol-3-yl)glycerol 3-phosphate; L-tryptophan and glyceraldehyde-3-phosphate-forming] (EC 4.2.1.20), encoded by FTW_0012 or FTW_0013.
- L-serine + glyoxylate <-> glycine + 3-hydroxypyruvate in the intracellular. L-Serine:glyoxylate aminotransferase (EC 2.6.1.45), encoded by FTW_0703.
- H(+) + CoA + L-2-amino-3-oxobutanoate <-> acetyl-CoA(4-) + glycine in the intracellular. Acetyl-CoA:glycine C-acetyltransferase (EC 2.3.1.29, 2.3.1.37), encoded by FTW_1527.
- O-phosphonato-L-homoserine(2-) + H2O <-> L-threonine zwitterion + phosphate in the intracellular. O-phospho-L-homoserine phosphate-lyase (adding water;L-threonine-forming) (EC 4.2.3.1, 4.2.99.2), encoded by FTW_1092 or FTW_1646.
- 2-oxoglutarate + O-phospho-L-serine <-> 3-phospho-hydroxypyruvate + L-glutamate in the intracellular. 3-Phosphoserine:2-oxoglutarate aminotransferase (EC 2.6.1.52), encoded by FTW_0980.